A KEGG organism pathway
Organism: Mycobacterium tuberculosis KZN 4207 (Prokaryotes > Bacteria > Actinomycetota > Mycobacterium)
Derived from the reference map by orthology, which does not show that the pathway is active here.

Reactions
Dolichyl phosphate D-mannose + [Protein]-L-serine <=> Dolichyl phosphate + G13027 (R07620, EC 2.4.1.109). Catalysed by dolichyl-phosphate-mannose-protein mannosyltransferase: TBSG_03005.

Name of this pathway: Other types of O-glycan biosynthesis - Mycobacterium tuberculosis KZN 4207
KEGG pathway mtk00514
Class: Metabolism > Glycan biosynthesis and metabolism
